# De Novo Triacylglycerol Biosynthesis TG(20:3(8Z,11Z,14Z)/20:3(5Z,8Z,11Z)/20:3(8Z,11Z,14Z)) (SMP0160675)

Organism: Bos taurus
Category: Metabolite Pathway / Metabolic
Propagated by homology from SMP0035111

## Description
A triglyceride (TG, triacylglycerol, TAG, or triacylglyceride) is an ester derived from glycerol and three fatty acids. Triglycerides are the main constituents of body fat in humans and other animals, as well as vegetable fat. They are also present in the blood to enable the bidirectional transference of adipose fat and blood glucose from the liver, and are a major component of human skin oils. (Wikipedia) De novo biosynthesis of triglycerides is also known as the phosphatidic acid pathway, and it is mainly associated with the liver and adipose tissue. All membrane-localized enzymes are coloured dark green in the image. First, dihydroxyacetone phosphate (or glycerone phosphate) from glycolysis is used by the cytosolic enzyme glycerol-3-phosphate dehydrogenase [NAD(+)] to synthesize sn-glycerol 3-phosphate. Second, the mitochondrial outer membrane enzyme glycerol-3-phosphate acyltransferase esterifies an acyl-group to the sn-1 position of sn-glycerol 3-phosphate to form 1-acyl-sn-glycerol 3-phosphate (lysophosphatidic acid or LPA). The next three steps are localized to the endoplasmic reticulum membrane. The enzyme 1-acyl-sn-glycerol-3-phosphate acyltransferase converts LPA into phosphatidic acid (1,2-diacyl-sn-glycerol 3-phosphate) by esterifying an acyl-group to the sn-2 position of the glycerol backbone. Next, magnesium-dependent phosphatidate phosphatase catalyzes the conversion of phosphatidic acid into diacylglycerol. Last, the enzyme diacylglycerol O-acyltransferase synthesizes triacylglycerol from diacylglycerol and a fatty acyl-CoA.

## Reactions among these elements
1. Dihydroxyacetone phosphate + NADH => Glycerol 3-phosphate + NAD; catalysed by Glycerol-3-phosphate dehydrogenase [NAD(+)], cytoplasmic (GPD1)
2. Dihomo-γ-Linolenoyl-CoA + Glycerol 3-phosphate => Coenzyme A + LysoPA(20:3(8Z,11Z,14Z)/0:0); catalysed by Glycerol-3-phosphate acyltransferase (GNPAT)
3. LysoPA(20:3(8Z,11Z,14Z)/0:0) + Meadoyl-CoA => Coenzyme A + PA(20:3(8Z,11Z,14Z)/20:3(5Z,8Z,11Z)); catalysed by 1-Acyl-sn-glycerol-3-phosphate acyltransferase
4. PA(20:3(8Z,11Z,14Z)/20:3(5Z,8Z,11Z)) + Water => DG(20:3(8Z,11Z,14Z)/20:3(5Z,8Z,11Z)/0:0) + Phosphate; catalysed by Phosphatidate phosphatase
5. DG(20:3(8Z,11Z,14Z)/20:3(5Z,8Z,11Z)/0:0) + Dihomo-γ-Linolenoyl-CoA => TG(20:3(8Z,11Z,14Z)/20:3(5Z,8Z,11Z)/20:3(8Z,11Z,14Z)) + Coenzyme A; catalysed by Diacylglycerol O-acyltransferase

## Proteins
Glycerol-3-phosphate dehydrogenase [NAD(+)], cytoplasmic (GPD1, Q5EA88)

## Metabolites
Coenzyme A; DG(20:3(8Z,11Z,14Z)/20:3(5Z,8Z,11Z)/0:0); Dihomo-γ-Linolenoyl-CoA; Dihydroxyacetone phosphate; Glycerol 3-phosphate; Hydrogen Ion; LysoPA(20:3(8Z,11Z,14Z)/0:0); Meadoyl-CoA; NAD; NADH; PA(20:3(8Z,11Z,14Z)/20:3(5Z,8Z,11Z)); Phosphate; TG(20:3(8Z,11Z,14Z)/20:3(5Z,8Z,11Z)/20:3(8Z,11Z,14Z)); Water

## References
PMID 16305752, PMID 16276094, PMID 11860120, PMID 19393038, PMID 11827942, PMID 12077321